# Cardiolipin Biosynthesis CL(18:2(9Z,12Z)/18:2(9Z,12Z)/18:2(9Z,12Z)/18:3(6Z,9Z,12Z)) (SMP0029405, PW030282)

Organism: Homo sapiens
Category: Metabolic

## Steps
1. NADH + Dihydroxyacetone phosphate + Hydrogen Ion => NAD + Glycerol 3-phosphate; catalyst: Glycerol-3-phosphate dehydrogenase [NAD(+)], cytoplasmic (GPD1)
2. Linoleoyl-CoA + Glycerol 3-phosphate => Coenzyme A + LPA(18:2(9Z,12Z)/0:0); catalyst: Glycerol-3-phosphate acyltransferase 1, mitochondrial (GPAM)
3. Linoleoyl-CoA + LPA(18:2(9Z,12Z)/0:0) => Coenzyme A + PA(18:2(9Z,12Z)/18:2(9Z,12Z)); catalyst: 1-acyl-sn-glycerol-3-phosphate acyltransferase epsilon (AGPAT5)
4. Cytidine triphosphate + PA(18:2(9Z,12Z)/18:2(9Z,12Z)) => CDP-DG(18:2(9Z,12Z)/18:2(9Z,12Z)) + Pyrophosphate; catalyst: Phosphatidate cytidylyltransferase 2 (CDS2); EC 2.7.7.41
5. CDP-DG(18:2(9Z,12Z)/18:2(9Z,12Z)) + Glycerol 3-phosphate => Cytidine monophosphate + PGP(18:2(9Z,12Z)/18:2(9Z,12Z)); catalyst: CDP-diacylglycerol--glycerol-3-phosphate 3-phosphatidyltransferase, mitochondrial (PGS1); EC 2.7.8.5
6. Water + PGP(18:2(9Z,12Z)/18:2(9Z,12Z)) => Phosphate + PG(18:2(9Z,12Z)/18:2(9Z,12Z)); catalyst: Phosphatidylglycerophosphatase and protein-tyrosine phosphatase 1 (PTPMT1)
7. CDP-DG(18:2(9Z,12Z)/18:3(6Z,9Z,12Z)) + PG(18:2(9Z,12Z)/18:2(9Z,12Z)) => Cytidine monophosphate + CL(18:2(9Z,12Z)/18:2(9Z,12Z)/18:2(9Z,12Z)/18:3(6Z,9Z,12Z)); catalyst: Cardiolipin synthase (CRLS1)

## Linked pathways
Glycolysis via Dihydroxyacetone phosphate

## Proteins
Phosphatidate cytidylyltransferase 2 (CDS2, O95674); Cardiolipin synthase (CRLS1, Q9UJA2); CDP-diacylglycerol--glycerol-3-phosphate 3-phosphatidyltransferase, mitochondrial (PGS1, Q32NB8); Glycerol-3-phosphate acyltransferase 1, mitochondrial (GPAM, Q9HCL2); Glycerol-3-phosphate dehydrogenase [NAD(+)], cytoplasmic (GPD1, P21695); Phosphatidylglycerophosphatase and protein-tyrosine phosphatase 1 (PTPMT1, Q8WUK0); 1-acyl-sn-glycerol-3-phosphate acyltransferase epsilon (AGPAT5, Q9NUQ2)

## Metabolites
CDP-DG(18:2(9Z,12Z)/18:2(9Z,12Z)); CDP-DG(18:2(9Z,12Z)/18:3(6Z,9Z,12Z)); CL(18:2(9Z,12Z)/18:2(9Z,12Z)/18:2(9Z,12Z)/18:3(6Z,9Z,12Z)); Coenzyme A; Cytidine monophosphate; Cytidine triphosphate; Dihydroxyacetone phosphate; Glycerol 3-phosphate; Hydrogen Ion; LPA(18:2(9Z,12Z)/0:0); Linoleoyl-CoA; NAD; NADH; PA(18:2(9Z,12Z)/18:2(9Z,12Z)); PG(18:2(9Z,12Z)/18:2(9Z,12Z)); PGP(18:2(9Z,12Z)/18:2(9Z,12Z)); Phosphate; Pyrophosphate; Water

## Summary
Cardiolipin (CL) is an important component of the inner mitochondrial membrane where it constitutes about 20% of the total lipid composition. It is essential for the optimal function of numerous enzymes that are involved in mitochondrial energy metabolism. (Wikipedia) Cardiolipin biosynthesis occurs mainly in the mitochondria, but there also exists an alternative synthesis route for CDP-diacylglycerol that takes place in the endoplasmic reticulum. This second route may supplement this pathway. All membrane-localized enzymes are coloured dark green in the image. First, dihydroxyacetone phosphate (or glycerone phosphate) from glycolysis is used by the cytosolic enzyme glycerol-3-phosphate dehydrogenase [NAD(+)] to synthesize sn-glycerol 3-phosphate. Second, the mitochondrial outer membrane enzyme glycerol-3-phosphate acyltransferase esterifies an acyl-group to the sn-1 position of sn-glycerol 3-phosphate to form 1-acyl-sn-glycerol 3-phosphate (lysophosphatidic acid or LPA). Third, the enzyme 1-acyl-sn-glycerol-3-phosphate acyltransferase converts LPA into phosphatidic acid (PA or 1,2-diacyl-sn-glycerol 3-phosphate) by esterifying an acyl-group to the sn-2 position of the glycerol backbone. PA is then transferred to the inner mitochondrial membrane to continue cardiolipin synthesis. Fourth, magnesium-dependent phosphatidate cytidylyltransferase catalyzes the conversion of PA into CDP-diacylglycerol. Fifth, CDP-diacylglycerol--glycerol-3-phosphate 3-phosphatidyltransferase synthesizes phosphatidylglycerophosphate (PGP). Sixth, phosphatidylglycerophosphatase and protein-tyrosine phosphatase dephosphorylates PGP to form phosphatidylglycerol (PG). Last, cardiolipin synthase catalyzes the synthesis of cardiolipin by transferring a phosphatidyl group from a second CDP-diacylglycerol to PG. It requires a divalent metal cation cofactor.

## References
PMID 16678169, PMID 21173190, PMID 22409430, PMID 18238778, PMID 16460752, PMID 24549054, PMID 7772607, PMID 14702039, PMID 17974005